Pyruvate metabolism in Mycobacterium ulcerans
Subsystem of 1809.26 (emmamglass/ProbioticsAndWomensHealth), a genome-scale metabolic model of Mycobacterium ulcerans. It holds 15 reactions and 37 genes.
The model file names no subsystems; reactions are grouped by the subsystem or pathway that their identifiers have in BiGG, VMH, KEGG or MetaCyc, so a group may be only a fragment of its pathway.
Gene identifiers with a prefix, such as erl:AOC36_05010, appear to be sequence matches in KEGG and can belong to other species.

- (R)-S-Lactoylglutathione + H2O <=> GSH + D-Lactate + H+ in the cytosol. Glyoxalase Ii (EC 3.1.2.6), encoded by erl:AOC36_05010 or bsem:WJ12_30780 or capr:EQM14_09580 or dfo:Dform_00991 or nah:F5544_14890 or mul:MUL_1731.
- (R)-S-Lactoylglutathione <=> GSH + 2-Oxopropanal in the cytosol. (R)-S-Lactoylglutathione methylglyoxal-lyase (isomerizing) (EC 4.4.1.5), encoded by pbv:AR543_15835 or btk:BT9727_2965 or ica:Intca_3191 or ssyi:EKG83_32570 or run:DR864_03415 or pmad:BAY61_10165 or sna:Snas_4569 or mew:MSWAN_1803 or fha:CDV26_05810.
- 2 Cytochrome c3+ + D-Lactate <=> Pyruvate + 2 H+ + 2 Cytochrome c2+ in the cytosol. (R)-Lactate:ferricytochrome-c 2-oxidoreductase (EC 1.1.2.4), encoded by rru:Rru_A0442.
- 2 Cytochrome c3+ + L-Lactate <=> 2 Cytochrome c2+ + Pyruvate + 2 H+ in the cytosol. L-Lactate Dehydrogenase (Ferricytochrome) (EC 1.1.2.3), encoded by mul:MUL_3002 or mul:MUL_0774.
- ATP + Phosphate + Pyruvate => Phosphoenolpyruvate + PPi + AMP + 2 H+ in the cytosol. Ppdk (EC 2.7.9.1), encoded by nsr:NS506_06829 or mul:MUL_0141 or rhz:RHPLAN_25300.
- NTP + Pyruvate <=> NDP + Phosphoenolpyruvate + H+ in the cytosol. NTP:pyruvate O2-phosphotransferase (EC 2.7.1.40), encoded by mlp:MLM_2537 or mul:MUL_1598.
- H2O + CO2 + Phosphoenolpyruvate <=> Phosphate + Oxaloacetate + H+ in the cytosol. Phosphoenolpyruvate Carboxylase (EC 4.1.1.31), encoded by mul:MUL_1836.
- FAD + L-Malate <=> Oxaloacetate + FADH2 in the cytosol. (S)-Malate:(acceptor) oxidoreductase (EC 1.1.5.4), encoded by mul:MUL_2109.
- H2O + ATP + Pyruvate => Phosphate + AMP + Phosphoenolpyruvate + 3 H+ in the cytosol. ATP:pyruvate, water phosphotransferase (EC 2.7.9.2), encoded by mjl:Mjls_4026.
- NAD + L-Malate <=> NADH + CO2 + Pyruvate in the cytosol. 'malic' enzyme (EC 1.1.1.38, 1.1.1.39), encoded by cyi:CBM981_0512 or pow:IJ21_43660 or mul:MUL_4503 or mul:MUL_1467.
- H2O + Acetylphosphate => Phosphate + Acetate + H+ in the cytosol. Acylphosphatase (EC 3.6.1.7), encoded by mkn:MKAN_24080.
- ATP + Acetate => Acetyl adenylate + PPi in the cytosol. ATP:acetate adenylyltransferase (EC 6.2.1.1), encoded by rch:RUM_09930 or mul:MUL_4241 or tcb:TCARB_0218 or azz:DEW08_02685.
- CoA + Acetyl adenylate <=> AMP + Acetyl-CoA + H+ in the cytosol. Acetyl Adenylate:Coa Acetyltransferase (EC 6.2.1.1), encoded by rch:RUM_09930 or mul:MUL_4241 or tcb:TCARB_0218 or azz:DEW08_02685.
- H2O + Acetyl-CoA + Glyoxalate => CoA + H+ + L-Malate in the cytosol. Malate Synthase (EC 2.3.3.9, 4.1.3.2), encoded by mul:MUL_3055.
- O2 + L-Lactate => H2O + CO2 + Acetate in the cytosol. (S)-Lactate:oxygen 2-oxidoreductase(decarboxylating) (EC 1.13.12.4), encoded by mmae:MMARE11_17430.

Genes: erl:AOC36_05010, bsem:WJ12_30780, capr:EQM14_09580, dfo:Dform_00991, nah:F5544_14890, mul:MUL_1731, mul:MUL_3002, mul:MUL_0774, pbv:AR543_15835, btk:BT9727_2965, ica:Intca_3191, ssyi:EKG83_32570, run:DR864_03415, pmad:BAY61_10165, sna:Snas_4569, mew:MSWAN_1803, fha:CDV26_05810, nsr:NS506_06829, mul:MUL_0141, rhz:RHPLAN_25300, mjl:Mjls_4026, rch:RUM_09930, mul:MUL_4241, tcb:TCARB_0218, azz:DEW08_02685, cyi:CBM981_0512, pow:IJ21_43660, mul:MUL_4503, mul:MUL_1467, mlp:MLM_2537, mul:MUL_1598, mul:MUL_1836, mkn:MKAN_24080, rru:Rru_A0442, mmae:MMARE11_17430, mul:MUL_3055, mul:MUL_2109